AGORA2 Escherichia coli E1167: Glycolysis/gluconeogenesis
Organism: Escherichia coli E1167
38 reactions and 69 genes.

1. 6-phospho-beta-glucosidase (6PHBG), EC 3.2.1.86
   H2O + Salicin 6-phosphate -> 2-(Hydroxymethyl)phenol + D-Glucose 6-phosphate  (cytosol)
   Genes: ERBG_RS21370 or WP_000643236.1 or WP_000012618.1 or ERBG_RS03065 or ERBG_RS19120 or WP_001363803.1 or WP_000110307.1 or WP_000078722.1

2. alpha-D-Glucose 6-phosphate ketol-isomerase (G6PI), EC 5.3.1.9
   D-Glucose 6-phosphate <-> beta-D-glucose 6-phosphate  (cytosol)
   Genes: ERBG_RS16500 or WP_000790009.1

3. beta-D-Glucose 6-phosphate ketol-isomerase (G6PI3), EC 5.3.1.9
   beta-D-glucose 6-phosphate <-> D-Fructose 6-phosphate  (cytosol)
   Genes: ERBG_RS16500 or WP_000790009.1

4. Phosphofructokinase (PFK), EC 2.7.1.11
   ATP + D-Fructose 6-phosphate -> ADP + D-Fructose 1,6-bisphosphate + H+  (cytosol)
   Genes: 656372.3.4509_22.peg or 656372.3.933_23.peg

5. Fructose-Bisphosphate Aldolase (FBA), EC 4.1.2.13
   D-Fructose 1,6-bisphosphate <-> Dihydroxyacetone phosphate + Glyceraldehyde 3-phosphate  (cytosol)
   Genes: 656372.3.2434_4.peg or 656372.3.322_5.peg or 656372.3.3683_5.peg

6. Triose-Phosphate Isomerase (TPI), EC 5.3.1.1
   Dihydroxyacetone phosphate <-> Glyceraldehyde 3-phosphate  (cytosol)
   Genes: 656372.3.4506_45.peg

7. Glyceraldehyde-3-Phosphate Dehydrogenase (GAPD), EC 1.2.1.12, 1.2.1.59
   Glyceraldehyde 3-phosphate + NAD+ + phosphate <-> 3-Phospho-D-glyceroyl phosphate + H+ + NADH  (cytosol)
   Genes: 656372.3.2512_11.peg

8. Acylphosphatase (ACYP), EC 3.6.1.7
   3-Phospho-D-glyceroyl phosphate + H2O -> 3-Phospho-D-glycerate + H+ + phosphate  (cytosol)
   Genes: ERBG_RS08600

9. Phosphoglycerate Kinase (PGK), EC 2.7.2.3
   3-Phospho-D-glycerate + ATP <-> 3-Phospho-D-glyceroyl phosphate + ADP  (cytosol)
   Genes: 656372.3.323_30.peg

10. Diphosphoglyceromutase (DPGM), EC 5.4.2.4
   3-Phospho-D-glyceroyl phosphate <-> 2,3-bisphosphonato-D-glycerate(5-) + H+  (cytosol)
   Genes: ERBG_RS16875

11. Phosphoglycerate Mutase (PGM), EC 5.4.2.1, 5.4.2.11, 5.4.2.12
   D-Glycerate 2-phosphate <-> 3-Phospho-D-glycerate  (cytosol)
   Genes: 656372.3.1661_33.peg or 656372.3.3933_33.peg

12. Fructose-Bisphosphatase (FBP), EC 3.1.3.11
   D-Fructose 1,6-bisphosphate + H2O -> D-Fructose 6-phosphate + phosphate  (cytosol)
   Genes: 656372.3.1517_8.peg or 656372.3.332_10.peg or 656372.3.4500_10.peg

13. Glucose-6-Phosphate Isomerase (PGI), EC 5.3.1.9
   D-Glucose 6-phosphate <-> D-Fructose 6-phosphate  (cytosol)
   Genes: 656372.3.1308_27.peg

14. phosphoglucomutase (PGMT2), EC 5.4.2.2
   beta D-Glucose 1-phosphate <-> beta-D-glucose 6-phosphate  (cytosol)
   Genes: (WP_000775799.1 or ERBG_RS10195) or (WP_000775799.1 or ERBG_RS10195)

15. Phosphoglucomutase (PGMT), EC 5.4.2.2, 5.4.2.5, 5.4.2.8
   D-Glucose 1-phosphate <-> D-Glucose 6-phosphate  (cytosol)
   Genes: (WP_001295675.1 or ERBG_RS05920) or (WP_000775799.1 or ERBG_RS10195)

16. Salicin 6 phosphate glucohydrolase (6PHBG2), EC 3.2.1.86
   H2O + Salicin 6-phosphate -> 2-(Hydroxymethyl)phenol + beta-D-glucose 6-phosphate  (cytosol)
   Genes: ERBG_RS22290 or (WP_001363803.1 or WP_000078722.1 or WP_000110307.1 or WP_000643236.1 or ERBG_RS21370 or ERBG_RS19120 or ERBG_RS03065 or WP_000012618.1) or (WP_000643236.1 or ERBG_RS21370 or WP_000012618.1 or ERBG_RS19120 or ERBG_RS03065 or WP_001363803.1 or WP_000078722.1 or WP_000110307.1)

17. Arbutin 6-phosphate glucohydrolase (AB6PGH), EC 3.2.1.86
   Arbutin 6-phosphate + H2O -> D-Glucose 6-phosphate + Hydroquinone  (cytosol)
   Genes: ERBG_RS21370 or WP_000643236.1 or ERBG_RS03065 or ERBG_RS19120 or WP_000012618.1 or WP_001363803.1 or WP_000110307.1 or WP_000078722.1

18. Arbutin 6-phosphate glucohydrolase (AB6PGH2), EC 3.2.1.86
   Arbutin 6-phosphate + H2O -> beta-D-glucose 6-phosphate + Hydroquinone  (cytosol)
   Genes: ERBG_RS22290 or (WP_000078722.1 or WP_000110307.1 or WP_001363803.1 or WP_000012618.1 or ERBG_RS19120 or ERBG_RS03065 or WP_000643236.1 or ERBG_RS21370) or (WP_000012618.1 or ERBG_RS03065 or ERBG_RS19120 or WP_000643236.1 or ERBG_RS21370 or WP_000078722.1 or WP_000110307.1 or WP_001363803.1)

19. alpha-D-Hexose 1-phosphate 1,6-phosphomutase (AHPPM)
   alpha-D-Hexose 1-phosphate <-> alpha-D-Hexose 6-phosphate  (cytosol)
   Genes: WP_000775799.1 or ERBG_RS10195

20. alcohol dehydrogenase (ethanol) (ALCD2x), EC 1.1.1.1, 1.1.1.71
   Ethanol + NAD+ <-> Acetaldehyde + H+ + NADH  (cytosol)
   Genes: (WP_000737339.1 or ERBG_RS09815 or ERBG_RS07835 or ERBG_RS19400 or ERBG_RS15365 or WP_032193129.1 or ERBG_RS05855) or (ERBG_RS05855 or WP_032193129.1 or ERBG_RS15365 or ERBG_RS19400 or ERBG_RS07835 or ERBG_RS09815 or WP_000737339.1)

21. Aldehyde Dehydrogenase (Acetaldehyde, NAD) (ALDD2x), EC 1.2.1.3, 1.2.1.5
   Acetaldehyde + H2O + NAD+ -> Acetate + 2 H+ + NADH  (cytosol)
   Genes: WP_001075711.1 or WP_000153502.1 or WP_000138613.1 or WP_001351529.1 or WP_000115944.1

22. Acetyl Coenzyme A Synthetase (ACS), EC 6.2.1.1
   Acetate + ATP + CoA -> Acetyl-CoA + AMP + Diphosphate  (cytosol)
   Genes: WP_000078239.1 or ERBG_RS16285

23. pyruvate dehydrogenase (dihydrolipoamide) reversible (PDHbr), EC 2.3.1.12
   S-Acetyldihydrolipoamide + CoA <-> Acetyl-CoA + dihydrolipoamide  (cytosol)
   Genes: ERBG_RS14315

24. pyruvate dehydrogenase (dihydrolipoamide dehydrogenase) (PDHc), EC 1.8.1.4
   dihydrolipoamide + NAD+ -> H+ + lipoamide + NADH  (cytosol)
   Genes: ERBG_RS14310 or ERBG_RS14310 or ERBG_RS07950

25. aldehyde dehydrogenase D glyceraldehyde NAD (ALDD8x)
   D-Glyceraldehyde + H2O + NAD+ -> D-glycerate + 2 H+ + NADH  (cytosol)
   Genes: WP_000138613.1 or WP_001351529.1 or WP_000115944.1 or WP_001075711.1 or WP_000153502.1

26. 6-phospho-beta-glucosidase (BGLA1), EC 3.2.1.86
   6-Phospho-beta-D-glucosyl-(1,4)-D-glucose + H2O -> D-Glucose 6-phosphate + D-glucose  (cytosol)
   Genes: (ERBG_RS03065 or ERBG_RS19120 or WP_000012618.1 or ERBG_RS21370 or WP_000643236.1 or WP_000110307.1 or WP_000078722.1 or WP_001363803.1) or (WP_001363803.1 or WP_000078722.1 or WP_000110307.1 or WP_000643236.1 or ERBG_RS21370 or ERBG_RS19120 or ERBG_RS03065 or WP_000012618.1)

27. aldose 1-epimerase (glucose), reversible (GALM1r), EC 5.1.3.3
   beta D-glucose <-> D-glucose  (cytosol)
   Genes: (ERBG_RS04070 or WP_001330865.1) or ERBG_RS04055

28. Hexokinase (D-Glucose:ATP) (HEX1), EC 2.7.1.1, 2.7.1.2
   ATP + D-glucose -> ADP + D-Glucose 6-phosphate + H+  (cytosol)
   Genes: ERBG_RS12950 or WP_000170346.1

29. Enolase (ENO), EC 4.2.1.11
   D-Glycerate 2-phosphate <-> H2O + Phosphoenolpyruvate  (cytosol)
   Genes: 656372.3.168_3.peg

30. Pyruvate Kinase (PYK), EC 2.7.1.40
   ADP + H+ + Phosphoenolpyruvate -> ATP + Pyruvate  (cytosol)
   Genes: 656372.3.1062_36.peg or 656372.3.886_36.peg

31. L-Lactate Dehydrogenase (LDH_L), EC 1.1.1.27
   L-lactate + NAD+ <-> H+ + NADH + Pyruvate  (cytosol)
   Genes: ERBG_RS02440 or ERBG_RS02440

32. phosphoenolpyruvate synthase (PPS), EC 2.7.9.2
   ATP + H2O + Pyruvate -> AMP + 2 H+ + Phosphoenolpyruvate + phosphate  (cytosol)
   Genes: WP_000069375.1 or ERBG_RS18425

33. fructose-1-phosphate kinase (FRUK), EC 2.7.1.56
   ATP + D-Fructose 1-phosphate -> ADP + D-Fructose 1,6-bisphosphate + H+  (cytosol)
   Genes: (unknown gene and (WP_000091263.1 or ERBG_RS11460)) or (WP_000053415.1 or ERBG_RS04065)

34. Glucose-1-phosphatase, irreversible (G1PPi)
   D-Glucose 1-phosphate + H2O -> D-glucose + phosphate  (cytosol)
   Genes: ERBG_RS08770

35. glucose-1-phosphate adenylyltransferase (GLGC), EC 2.7.7.27
   ATP + D-Glucose 1-phosphate + H+ -> ADP alpha-D-glucoside(2-) + Diphosphate  (cytosol)
   Genes: unknown gene and (ERBG_RS04995 or WP_000253975.1)

36. ATPD-glucose 6-phosphotransferase (HEXb), EC 2.7.1.1
   ATP + beta D-glucose -> ADP + beta-D-glucose 6-phosphate + H+  (cytosol)
   Genes: WP_000170346.1 or ERBG_RS12950

37. 3-Phospho-D-erythronate hydro-lyase (PEHL)
   3-Phospho-D-erythronate <-> H2O + Phosphoenol-4-deoxy-3-tetrulosonate  (cytosol)
   Genes: WP_001255609.1 or ERBG_RS12125

38. Phosphofructokinase (PFK_2), EC 2.7.1.11
   ATP + D-Tagatose 6-phosphate -> ADP + H+ + D-Tagatose 1,6-biphosphate  (cytosol)
   Genes: (unknown gene and (WP_000091263.1 or ERBG_RS11460)) or ERBG_RS01370 or (ERBG_RS04065 or WP_000053415.1)